# Cardiolipin Biosynthesis CL(20:4(5Z,8Z,11Z,14Z)/18:2(9Z,12Z)/22:5(7Z,10Z,13Z,16Z,19Z)/22:6(4Z,7Z,10Z,13Z,16Z,19Z)) (SMP0704487)

Organism: Rattus norvegicus
Category: Metabolite Pathway / Metabolic

## Summary
Cardiolipin (CL) is an important component of the inner mitochondrial membrane where it constitutes about 20% of the total lipid composition. It is essential for the optimal function of numerous enzymes that are involved in mitochondrial energy metabolism (Wikipedia). Cardiolipin biosynthesis occurs mainly in the mitochondria, but there also exists an alternative synthesis route for CDP-diacylglycerol that takes place in the endoplasmic reticulum. This second route may supplement this pathway. All membrane-localized enzymes are coloured dark green in the image. First, dihydroxyacetone phosphate (or glycerone phosphate) from glycolysis is used by the cytosolic enzyme glycerol-3-phosphate dehydrogenase [NAD(+)] to synthesize sn-glycerol 3-phosphate. Second, the mitochondrial outer membrane enzyme glycerol-3-phosphate acyltransferase esterifies an acyl-group to the sn-1 position of sn-glycerol 3-phosphate to form 1-acyl-sn-glycerol 3-phosphate (lysophosphatidic acid or LPA). Third, the enzyme 1-acyl-sn-glycerol-3-phosphate acyltransferase converts LPA into phosphatidic acid (PA or 1,2-diacyl-sn-glycerol 3-phosphate) by esterifying an acyl-group to the sn-2 position of the glycerol backbone. PA is then transferred to the inner mitochondrial membrane to continue cardiolipin synthesis. Fourth, magnesium-dependent phosphatidate cytidylyltransferase catalyzes the conversion of PA into CDP-diacylglycerol. Fifth, CDP-diacylglycerol--glycerol-3-phosphate 3-phosphatidyltransferase synthesizes phosphatidylglycerophosphate (PGP). Sixth, phosphatidylglycerophosphatase and protein-tyrosine phosphatase dephosphorylates PGP to form phosphatidylglycerol (PG). Last, cardiolipin synthase catalyzes the synthesis of cardiolipin by transferring a phosphatidyl group from a second CDP-diacylglycerol to PG. It requires a divalent metal cation cofactor.

## References
PMID 15057822, PMID 22673903, PMID 15489334, PMID 15632090